Glycerophospholipid metabolism in Staphylococcus aureus M0045 (part 2 of 2)
Subsystem of AGORA2 Staphylococcus aureus M0045, a genome-scale metabolic model of Staphylococcus aureus M0045, version 2.01. It holds 157 reactions and 22 genes.

80. isopentadecanoyl-1-acylglycerol-3-phosphate O-acyltransferase, EC 2.3.1.51
   1-isopentadecanoyl-sn-glycerol 3-phosphate (13-methyl-tetradecanoyl, iso-C15) + fa3coa,Iso-C15:0 CoA Isopentadecanoyl-CoA => CoA + H+ + 1,2-diisopentadecanoyl-sn-glycerol 3-phosphate (13-methyl-tetradecanoyl, iso-C15)  (cytosol)
   Genes: SWI_RS04545
   MetaNetX MNXR28674

81. isopentadecanoyl-phosphatidate cytidylyltransferase, EC 2.7.7.41
   CTP + H+ + 1,2-diisopentadecanoyl-sn-glycerol 3-phosphate (13-methyl-tetradecanoyl, iso-C15) => CDP-1,2-diisopentadecanoylglycerol (13-methyl-tetradecanoyl, iso-C15) + Diphosphate  (cytosol)
   Genes: SWI_RS15865
   MetaNetX MNXR80504

82. isopentadecanoyl-CDPdiacylglycerolsn-glycerol-3-phosphate 3-phosphatidyltransferase, EC 2.7.8.5
   CDP-1,2-diisopentadecanoylglycerol (13-methyl-tetradecanoyl, iso-C15) + Glycerol 3-phosphate => CMP + H+ + Phosphatidylglycerophosphate (13-methyltetradecanoyl, iso-C15)  (cytosol)
   Genes: SWI_RS15975
   MetaNetX MNXR28719

83. isohexadecanoyl-glycerol-3-phosphate O-acyltransferase, EC 2.3.1.15
   Glycerol 3-phosphate + H+ + fa6coa,Iso-C16:0 CoA Isohexadecanoyl-CoA => 1-isohexadecanoyl-sn-glycerol 3-phosphate (14-methyl-pentadecanoyl, iso-C16) + CoA  (cytosol)
   Genes: SWI_RS16325 and SWI_RS15530
   MetaNetX MNXR28667

84. isohexadecanoyl-1-acylglycerol-3-phosphate O-acyltransferase, EC 2.3.1.51
   1-isohexadecanoyl-sn-glycerol 3-phosphate (14-methyl-pentadecanoyl, iso-C16) + fa6coa,Iso-C16:0 CoA Isohexadecanoyl-CoA => CoA + H+ + 1,2-diisohexadecanoyl-sn-glycerol 3-phosphate (14-methyl-pentadecanoyl, iso-C16)  (cytosol)
   Genes: SWI_RS04545
   MetaNetX MNXR28676

85. isohexadecanoyl-phosphatidate cytidylyltransferase, EC 2.7.7.41
   CTP + H+ + 1,2-diisohexadecanoyl-sn-glycerol 3-phosphate (14-methyl-pentadecanoyl, iso-C16) => CDP-1,2-diisohexadecanoylglycerol (14-methyl-pentadecanoyl, iso-C16) + Diphosphate  (cytosol)
   Genes: SWI_RS15865
   MetaNetX MNXR80506

86. isohexadecanoyl-CDPdiacylglycerolsn-glycerol-3-phosphate 3-phosphatidyltransferase, EC 2.7.8.5
   CDP-1,2-diisohexadecanoylglycerol (14-methyl-pentadecanoyl, iso-C16) + Glycerol 3-phosphate => CMP + H+ + Phosphatidylglycerophosphate (14-methylpentadecanoyl, iso-C16)  (cytosol)
   Genes: SWI_RS15975
   MetaNetX MNXR28721

87. isoheptadecanoyl-glycerol-3-phosphate O-acyltransferase, EC 2.3.1.15
   Glycerol 3-phosphate + fa11coa, Iso-C17:0 CoA Isoheptadecanoyl-CoA => 1-isoheptadecanoyl-sn-glycerol 3-phosphate (15-methyl-hexadecanoyl, iso-C17) + CoA  (cytosol)
   Genes: SWI_RS16325 and SWI_RS15530
   MetaNetX MNXR28662

88. isoheptadecanoyl-1-acylglycerol-3-phosphate O-acyltransferase, EC 2.3.1.51
   1-isoheptadecanoyl-sn-glycerol 3-phosphate (15-methyl-hexadecanoyl, iso-C17) + fa11coa, Iso-C17:0 CoA Isoheptadecanoyl-CoA => CoA + 1,2-diisoheptadecanoyl-sn-glycerol 3-phosphate (15-methyl-hexadecanoyl, iso-C17)  (cytosol)
   Genes: SWI_RS04545
   MetaNetX MNXR28672

89. isoheptadecanoyl-phosphatidate cytidylyltransferase, EC 2.7.7.41
   CTP + H+ + 1,2-diisoheptadecanoyl-sn-glycerol 3-phosphate (15-methyl-hexadecanoyl, iso-C17) => CDP-1,2-diisoheptadecanoylglycerol (15-methyl-hexadecanoyl, iso-C17) + Diphosphate  (cytosol)
   Genes: SWI_RS15865
   MetaNetX MNXR80501

90. isoheptadecanoyl-CDPdiacylglycerolsn-glycerol-3-phosphate 3-phosphatidyltransferase, EC 2.7.8.5
   CDP-1,2-diisoheptadecanoylglycerol (15-methyl-hexadecanoyl, iso-C17) + Glycerol 3-phosphate => CMP + H+ + Phosphatidylglycerophosphate (15-methyl-hexadecanoyl, iso-C17)  (cytosol)
   Genes: SWI_RS15975
   MetaNetX MNXR28716

91. isoheptadecanoyl-Phosphatidylglycerophosphate phosphohydrolase, EC 3.1.3.27
   H2O + Phosphatidylglycerophosphate (15-methyl-hexadecanoyl, iso-C17) => Phosphatidylglycerol (15-methyl-hexadecanoyl, iso-C17) + phosphate  (cytosol)
   MetaNetX MNXR28722

92. isoheptadecanoyl-CDPdiacylglycerol-serine O-phosphatidyltransferase, EC 2.7.8.8
   CDP-1,2-diisoheptadecanoylglycerol (15-methyl-hexadecanoyl, iso-C17) + L-serine => CMP + H+ + Phosphatidylserine (15-methyl-hexadecanoyl, iso-C17)  (cytosol)
   MetaNetX MNXR28683

93. isoheptadecanoyl-phosphatidylserine decarboxylase, EC 4.1.1.65
   H+ + Phosphatidylserine (15-methyl-hexadecanoyl, iso-C17) => CO2 + Phosphatidylethanolamine (15-methyl-hexadecanoyl, iso-C17)  (cytosol)
   MetaNetX MNXR28689

94. glycerol-3-phosphate cytidylyltransferase, EC 2.7.7.39
   CTP + Glycerol 3-phosphate + H+ => CDPglycerol + Diphosphate  (cytosol)
   Genes: SWI_RS12505
   MetaNetX MNXR99874

95. Glycerol-3-Phosphate Dehydrogenase (NAD), EC 1.1.1.94
   Glycerol 3-phosphate + NAD+ <=> Dihydroxyacetone phosphate + H+ + NADH  (cytosol)
   Genes: SWI_RS16905
   MetaNetX MNXR2438

96. Alkaline Phosphatase, EC 3.1.3.1
   Dihydroxyacetone phosphate + H2O => glycerone + phosphate  (cytosol)
   Genes: SWI_RS09050
   MetaNetX MNXR662

97. glycerol-3-phosphate dehydrogenase (NADP), EC 1.1.1.94
   Glycerol 3-phosphate + NADP+ => Dihydroxyacetone phosphate + H+ + NADPH  (cytosol)
   Genes: SWI_RS16905
   Rhea 11099; KEGG R00844; MetaNetX MNXR99877

98. glycerol-3-phosphate dehydrogenase (ubiquinone-8), EC 1.1.99.5
   Glycerol 3-phosphate + Ubiquinone-8 => Dihydroxyacetone phosphate + Ubiquinol-8  (cytosol)
   Genes: SWI_RS16060
   MetaNetX MNXR69074

99. glycerol-3-phosphate dehydrogenase (menaquinone-8), EC 1.1.99.5
   Glycerol 3-phosphate + Menaquinone 8 => Dihydroxyacetone phosphate + Menaquinol 8  (cytosol)
   Genes: SWI_RS16060
   MetaNetX MNXR26706

100. glycerol-3-phosphate dehydrogenase (demethylmenaquinone-8), EC 1.1.99.5
   2-Demethylmenaquinone 8 + Glycerol 3-phosphate => 2-Demethylmenaquinol 8 + Dihydroxyacetone phosphate  (cytosol)
   Genes: SWI_RS16060
   MetaNetX MNXR69075

101. glycerol 3 phosphate dehydrogenase FAD irreversible
   FAD + Glycerol 3-phosphate => Dihydroxyacetone phosphate + FADH2  (cytosol)
   Genes: SWI_RS16060

102. Phosphatidylserine syntase (n-C18:0), EC 2.7.8.8
   CDP-1,2-dioctadecanoylglycerol + L-serine => CMP + H+ + phosphatidylserine (dioctadecanoyl, n-C18:0)  (cytosol)
   MetaNetX MNXR69817

103. Phosphatidylserine decarboxylase (n-C18:0), EC 4.1.1.65
   H+ + phosphatidylserine (dioctadecanoyl, n-C18:0) => CO2 + phosphatidylethanolamine (dioctadecanoyl, n-C18:0)  (cytosol)
   MetaNetX MNXR69806

104. anteisopentadecanoyl-UDP-glucosyltransferase (monoglucosyl)
   1,2-Dianteisopentadecanoyl-sn-glycerol + UDPglucose <=> H+ + Monoglucosyl-1,2 dianteisopentadecanoylglycerol + UDP  (cytosol)
   Genes: SWI_RS14270
   MetaNetX MNXR80532

105. anteisopentadecanoyl-UDP-glucosyltransferase (diglucosyl)
   Monoglucosyl-1,2 dianteisopentadecanoylglycerol + UDPglucose <=> Diglucosyl-1,2 dianteisopentadecanoylglycerol + H+ + UDP  (cytosol)
   Genes: SWI_RS14270
   MetaNetX MNXR80523

106. 6-carboxyhexanoate-CoA ligase, EC 6.2.1.14
   ATP + CoA + Pimelate => AMP + Pimeloyl-CoA + Diphosphate  (cytosol)
   MetaNetX MNXR1141

107. diacylglycerol kinase (n-C12:0), EC 2.7.1.107
   1,2-Diacyl-sn-glycerol (didodecanoyl, n-C12:0) + ATP => ADP + H+ + 1,2-didodecanoyl-sn-glycerol 3-phosphate  (cytosol)
   Genes: SWI_RS17635
   MetaNetX MNXR94179

108. diacylglycerol kinase (n-C14:0), EC 2.7.1.107
   1,2-Diacyl-sn-glycerol (ditetradecanoyl, n-C14:0) + ATP => ADP + H+ + 1,2-ditetradecanoyl-sn-glycerol 3-phosphate  (cytosol)
   Genes: SWI_RS17635
   MetaNetX MNXR94180

109. diacylglycerol kinase (n-C14:1), EC 2.7.1.107
   1,2-Diacyl-sn-glycerol (ditetradec-7-enoyl, n-C14:1) + ATP => ADP + H+ + 1,2-ditetradec-7-enoyl-sn-glycerol 3-phosphate  (cytosol)
   Genes: SWI_RS17635
   MetaNetX MNXR94181

110. diacylglycerol kinase (n-C16:0), EC 2.7.1.107
   1,2-Diacyl-sn-glycerol (dihexadecanoyl, n-C16:0) + ATP => ADP + H+ + 1,2-dihexadecanoyl-sn-glycerol 3-phosphate  (cytosol)
   Genes: SWI_RS17635
   MetaNetX MNXR82117

111. diacylglycerol kinase (n-C16:1), EC 2.7.1.107
   1,2-Diacyl-sn-glycerol (dihexadec-9-enoyl, n-C16:1) + ATP => ADP + H+ + 1,2-dihexadec-9-enoyl-sn-glycerol 3-phosphate  (cytosol)
   Genes: SWI_RS17635
   MetaNetX MNXR94182

112. diacylglycerol kinase (n-C18:0), EC 2.7.1.107
   1,2-Diacyl-sn-glycerol (dioctadecanoyl, n-C18:0) + ATP => ADP + H+ + 1,2-dioctadecanoyl-sn-glycerol 3-phosphate  (cytosol)
   Genes: SWI_RS17635
   MetaNetX MNXR94183

113. diacylglycerol kinase (n-C18:1), EC 2.7.1.107
   1,2-Diacyl-sn-glycerol (dioctadec-11-enoyl, n-C18:1) + ATP => ADP + H+ + 1,2-dioctadec-11-enoyl-sn-glycerol 3-phosphate  (cytosol)
   Genes: SWI_RS17635
   MetaNetX MNXR94184

114. Glycerophosphodiester Phosphodiesterase (Glycerophosphocholine), EC 3.1.4.2, 3.1.4.46
   sn-Glycero-3-phosphocholine + H2O => Choline + Glycerol 3-phosphate + H+  (cytosol)
   Genes: (SWI_RS09620 or SWI_RS14765) or (SWI_RS04515 or SWI_RS13990 or SWI_RS10515)
   Rhea 16064; KEGG R01030; MetaNetX MNXR100410

115. anteisoheptadecanoyl-Diacylglycerol kinase, EC 2.7.1.107
   1,2-Dianteisoheptadecanoyl-sn-glycerol + ATP => ADP + H+ + 1,2-dianteisoheptadecanoyl-sn-glycerol 3-phosphate (14-methyl-hexadecanoyl, anteiso-C17)  (cytosol)
   Genes: SWI_RS17635
   MetaNetX MNXR28711

116. anteisopentadecanoyl-Diacylglycerol kinase, EC 2.7.1.107
   1,2-Dianteisopentadecanoyl-sn-glycerol + ATP => ADP + H+ + 1,2-dianteisopentadecanoyl-sn-glycerol 3-phosphate (12-methyl-tetradecanoyl, anteiso-C15)  (cytosol)
   Genes: SWI_RS17635
   MetaNetX MNXR28714

117. isoheptadecanoyl-Diacylglycerol kinase, EC 2.7.1.107
   1,2-Diisoheptadecanoyl-sn-glycerol + ATP => ADP + H+ + 1,2-diisoheptadecanoyl-sn-glycerol 3-phosphate (15-methyl-hexadecanoyl, iso-C17)  (cytosol)
   Genes: SWI_RS17635
   MetaNetX MNXR28710

118. isohexadecanoyl-Diacylglycerol kinase, EC 2.7.1.107
   1,2-Diisohexadecanoyl-sn-glycerol + ATP => ADP + H+ + 1,2-diisohexadecanoyl-sn-glycerol 3-phosphate (14-methyl-pentadecanoyl, iso-C16)  (cytosol)
   Genes: SWI_RS17635
   MetaNetX MNXR28715

119. isopentadecanoyl-Diacylglycerol kinase, EC 2.7.1.107
   1,2-Diisopentadecanoyl-sn-glycerol + ATP => ADP + H+ + 1,2-diisopentadecanoyl-sn-glycerol 3-phosphate (13-methyl-tetradecanoyl, iso-C15)  (cytosol)
   Genes: SWI_RS17635
   MetaNetX MNXR28713

120. isotetradecanoyl-Diacylglycerol kinase, EC 2.7.1.107
   1,2-Diisotetradecanoyl-sn-glycerol + ATP => ADP + H+ + 1,2-diisotetradecanoyl-sn-glycerol 3-phosphate (12-methyl-tridecanoyl, iso-C14)  (cytosol)
   Genes: SWI_RS17635
   MetaNetX MNXR28712

121. Lysophospholipase L1 (2-acylglycerophosphoethanolamine, n-C12:0), EC 3.1.1.5
   1-Acyl-sn-glycero-3-phosphoethanolamine (n-C12:0) + H2O => laurate + sn-Glycero-3-phosphoethanolamine + H+  (cytosol)
   Genes: SWI_RS04725 or SWI_RS16065
   MetaNetX MNXR94194

122. Glycerophosphodiester phosphodiesterase (Glycerophosphoethanolamine), EC 3.1.4.46
   sn-Glycero-3-phosphoethanolamine + H2O => Ethanolamine + Glycerol 3-phosphate + H+  (cytosol)
   Genes: (SWI_RS09620 or SWI_RS14765) or (SWI_RS10515 or SWI_RS04515 or SWI_RS13990)
   MetaNetX MNXR2803

123. Lysophospholipase L1 (2-acylglycerophosphoethanolamine, n-C14:0), EC 3.1.1.5
   1-Acyl-sn-glycero-3-phosphoethanolamine (n-C14:0) + H2O => sn-Glycero-3-phosphoethanolamine + H+ + tetradecanoate (n-C14:0)  (cytosol)
   Genes: SWI_RS04725 or SWI_RS16065
   MetaNetX MNXR3277

124. Lysophospholipase L1 (2-acylglycerophosphoethanolamine, n-C14:1), EC 3.1.1.5
   1-Acyl-sn-glycero-3-phosphoethanolamine (n-C14:1) + H2O => sn-Glycero-3-phosphoethanolamine + H+ + tetradecenoate (n-C14:1)  (cytosol)
   Genes: SWI_RS16065 or SWI_RS04725
   MetaNetX MNXR94195

125. Lysophospholipase L1 (2-acylglycerophosphoethanolamine, n-C16:0), EC 3.1.1.5
   1-Acyl-sn-glycero-3-phosphoethanolamine (n-C16:0) + H2O => sn-Glycero-3-phosphoethanolamine + H+ + Hexadecanoate (n-C16:0)  (cytosol)
   Genes: SWI_RS04725 or SWI_RS16065
   MetaNetX MNXR3279

126. Lysophospholipase L1 (2-acylglycerophosphoethanolamine, n-C16:1), EC 3.1.1.5
   1-Acyl-sn-glycero-3-phosphoethanolamine (n-C16:1) + H2O => sn-Glycero-3-phosphoethanolamine + H+ + Hexadecenoate (n-C16:1)  (cytosol)
   Genes: SWI_RS04725 or SWI_RS16065
   MetaNetX MNXR94196

127. Lysophospholipase L1 (2-acylglycerophosphoethanolamine, n-C18:0), EC 3.1.1.5
   1-Acyl-sn-glycero-3-phosphoethanolamine (n-C18:0) + H2O => sn-Glycero-3-phosphoethanolamine + H+ + octadecanoate (n-C18:0)  (cytosol)
   Genes: SWI_RS16065 or SWI_RS04725
   MetaNetX MNXR80382

128. Lysophospholipase L1 (2-acylglycerophosphoethanolamine, n-C18:1), EC 3.1.1.5
   1-Acyl-sn-glycero-3-phosphoethanolamine (n-C18:1) + H2O => sn-Glycero-3-phosphoethanolamine + H+ + octadecenoate (n-C18:1)  (cytosol)
   Genes: SWI_RS04725 or SWI_RS16065
   MetaNetX MNXR80383

129. Lysophospholipase L1 (2-acylglycerophosphoglycerol, n-C12:0), EC 3.1.1.5
   1-Acyl-sn-glycero-3-phosphoglycerol (n-C12:0) + H2O => laurate + Glycerophosphoglycerol + H+  (cytosol)
   Genes: SWI_RS04725 or SWI_RS16065
   MetaNetX MNXR94197

130. Glycerophosphodiester phosphodiesterase (Glycerophosphoglycerol), EC 3.1.4.46
   Glycerophosphoglycerol + H2O => Glycerol 3-phosphate + Glycerol + H+  (cytosol)
   Genes: (SWI_RS14765 or SWI_RS09620) or (SWI_RS10515 or SWI_RS13990 or SWI_RS04515)
   MetaNetX MNXR69183

131. Lysophospholipase L1 (2-acylglycerophosphoglycerol, n-C14:0), EC 3.1.1.5
   1-Acyl-sn-glycero-3-phosphoglycerol (n-C14:0) + H2O => Glycerophosphoglycerol + H+ + tetradecanoate (n-C14:0)  (cytosol)
   Genes: SWI_RS16065 or SWI_RS04725
   MetaNetX MNXR94198

132. Lysophospholipase L1 (2-acylglycerophosphoglycerol, n-C14:1), EC 3.1.1.5
   1-Acyl-sn-glycero-3-phosphoglycerol (n-C14:1) + H2O => Glycerophosphoglycerol + H+ + tetradecenoate (n-C14:1)  (cytosol)
   Genes: SWI_RS04725 or SWI_RS16065
   MetaNetX MNXR94199

133. Lysophospholipase L1 (2-acylglycerophosphoglycerol, n-C16:0), EC 3.1.1.5
   1-Acyl-sn-glycero-3-phosphoglycerol (n-C16:0) + H2O => Glycerophosphoglycerol + H+ + Hexadecanoate (n-C16:0)  (cytosol)
   Genes: SWI_RS04725 or SWI_RS16065
   MetaNetX MNXR94200

134. Lysophospholipase L1 (2-acylglycerophosphoglycerol, n-C16:1), EC 3.1.1.5
   1-Acyl-sn-glycero-3-phosphoglycerol (n-C16:1) + H2O => Glycerophosphoglycerol + H+ + Hexadecenoate (n-C16:1)  (cytosol)
   Genes: SWI_RS16065 or SWI_RS04725
   MetaNetX MNXR94201

135. Lysophospholipase L1 (2-acylglycerophosphoglycerol, n-C18:0), EC 3.1.1.5
   1-Acyl-sn-glycero-3-phosphoglycerol (n-C18:0) + H2O => Glycerophosphoglycerol + H+ + octadecanoate (n-C18:0)  (cytosol)
   Genes: SWI_RS04725 or SWI_RS16065
   MetaNetX MNXR94202

136. Lysophospholipase L1 (2-acylglycerophosphoglycerol, n-C18:1), EC 3.1.1.5
   1-Acyl-sn-glycero-3-phosphoglycerol (n-C18:1) + H2O => Glycerophosphoglycerol + H+ + octadecenoate (n-C18:1)  (cytosol)
   Genes: SWI_RS16065 or SWI_RS04725
   MetaNetX MNXR69346

137. Lysophospholipase L2 (2-acylglycerophosphotidate, n-C12:0), EC 3.1.1.5
   2-dodecanoyl-sn-glycerol 3-phosphate + H2O => laurate + Glycerol 3-phosphate + 2 H+  (cytosol)
   Genes: SWI_RS04725 or SWI_RS16065
   MetaNetX MNXR69347

138. Lysophospholipase L2 (2-acylglycerophosphotidate, n-C14:0), EC 3.1.1.5
   2-tetradecanoyl-sn-glycerol 3-phosphate + H2O => Glycerol 3-phosphate + 2 H+ + tetradecanoate (n-C14:0)  (cytosol)
   Genes: SWI_RS16065 or SWI_RS04725
   MetaNetX MNXR69348

139. Lysophospholipase L2 (2-acylglycerophosphotidate, n-C14:1), EC 3.1.1.5
   2-tetradec-7-enoyl-sn-glycerol 3-phosphate + H2O => Glycerol 3-phosphate + 2 H+ + tetradecenoate (n-C14:1)  (cytosol)
   Genes: SWI_RS04725 or SWI_RS16065
   MetaNetX MNXR69349

140. Lysophospholipase L2 (2-acylglycerophosphotidate, n-C16:0), EC 3.1.1.5
   2-hexadecanoyl-sn-glycerol 3-phosphate + H2O => Glycerol 3-phosphate + 2 H+ + Hexadecanoate (n-C16:0)  (cytosol)
   Genes: SWI_RS16065 or SWI_RS04725
   MetaNetX MNXR83224

141. Lysophospholipase L2 (2-acylglycerophosphotidate, n-C16:1), EC 3.1.1.5
   2-hexadec-9-enoyl-sn-glycerol 3-phosphate + H2O => Glycerol 3-phosphate + 2 H+ + Hexadecenoate (n-C16:1)  (cytosol)
   Genes: SWI_RS16065 or SWI_RS04725
   MetaNetX MNXR80385

142. Lysophospholipase L2 (2-acylglycerophosphotidate, n-C18:0), EC 3.1.1.5
   2-octadecanoyl-sn-glycerol 3-phosphate + H2O => Glycerol 3-phosphate + 2 H+ + octadecanoate (n-C18:0)  (cytosol)
   Genes: SWI_RS04725 or SWI_RS16065
   MetaNetX MNXR83225

143. Lysophospholipase L2 (2-acylglycerophosphotidate, n-C18:1), EC 3.1.1.5
   2-octadec-11-enoyl-sn-glycerol 3-phosphate + H2O => Glycerol 3-phosphate + 2 H+ + octadecenoate (n-C18:1)  (cytosol)
   Genes: SWI_RS04725 or SWI_RS16065
   MetaNetX MNXR69352

144. Lysophospholipase L2 (2-acylglycerophosphoethanolamine, n-C12:0), EC 3.1.1.5
   2-Acyl-sn-glycero-3-phosphoethanolamine (n-C12:0) + H2O => laurate + sn-Glycero-3-phosphoethanolamine + H+  (cytosol)
   Genes: SWI_RS04725 or SWI_RS16065
   MetaNetX MNXR94217

145. Lysophospholipase L2 (2-acylglycerophosphoethanolamine, n-C14:0), EC 3.1.1.5
   2-Acyl-sn-glycero-3-phosphoethanolamine (n-C14:0) + H2O => sn-Glycero-3-phosphoethanolamine + H+ + tetradecanoate (n-C14:0)  (cytosol)
   Genes: SWI_RS04725 or SWI_RS16065
   MetaNetX MNXR3312

146. Lysophospholipase L2 (2-acylglycerophosphoethanolamine, n-C14:1), EC 3.1.1.5
   2-Acyl-sn-glycero-3-phosphoethanolamine (n-C14:1) + H2O => sn-Glycero-3-phosphoethanolamine + H+ + tetradecenoate (n-C14:1)  (cytosol)
   Genes: SWI_RS16065 or SWI_RS04725
   MetaNetX MNXR94218

147. Lysophospholipase L2 (2-acylglycerophosphoethanolamine, n-C16:0), EC 3.1.1.5
   2-Acyl-sn-glycero-3-phosphoethanolamine (n-C16:0) + H2O => sn-Glycero-3-phosphoethanolamine + H+ + Hexadecanoate (n-C16:0)  (cytosol)
   Genes: SWI_RS16065 or SWI_RS04725
   MetaNetX MNXR69370

148. Lysophospholipase L2 (2-acylglycerophosphoethanolamine, n-C16:1), EC 3.1.1.5
   2-Acyl-sn-glycero-3-phosphoethanolamine (n-C16:1) + H2O => sn-Glycero-3-phosphoethanolamine + H+ + Hexadecenoate (n-C16:1)  (cytosol)
   Genes: SWI_RS16065 or SWI_RS04725
   MetaNetX MNXR94219

149. Lysophospholipase L2 (2-acylglycerophosphoethanolamine, n-C18:0), EC 3.1.1.5
   2-Acyl-sn-glycero-3-phosphoethanolamine (n-C18:0) + H2O => sn-Glycero-3-phosphoethanolamine + H+ + octadecanoate (n-C18:0)  (cytosol)
   Genes: SWI_RS16065 or SWI_RS04725
   MetaNetX MNXR69371

150. Lysophospholipase L2 (2-acylglycerophosphoethanolamine, n-C18:1), EC 3.1.1.5
   2-Acyl-sn-glycero-3-phosphoethanolamine (n-C18:1) + H2O => sn-Glycero-3-phosphoethanolamine + H+ + octadecenoate (n-C18:1)  (cytosol)
   Genes: SWI_RS16065 or SWI_RS04725
   MetaNetX MNXR94220

151. Lysophospholipase L2 (2-acylglycerophosphoglycerol, n-C12:0), EC 3.1.1.5
   2-Acyl-sn-glycero-3-phosphoglycerol (n-C12:0) + H2O => laurate + Glycerophosphoglycerol + H+  (cytosol)
   Genes: SWI_RS16065 or SWI_RS04725
   MetaNetX MNXR94221

152. Lysophospholipase L2 (2-acylglycerophosphoglycerol, n-C14:0), EC 3.1.1.5
   2-Acyl-sn-glycero-3-phosphoglycerol (n-C14:0) + H2O => Glycerophosphoglycerol + H+ + tetradecanoate (n-C14:0)  (cytosol)
   Genes: SWI_RS04725 or SWI_RS16065
   MetaNetX MNXR94222

153. Lysophospholipase L2 (2-acylglycerophosphoglycerol, n-C14:1), EC 3.1.1.5
   2-Acyl-sn-glycero-3-phosphoglycerol (n-C14:1) + H2O => Glycerophosphoglycerol + H+ + tetradecenoate (n-C14:1)  (cytosol)
   Genes: SWI_RS16065 or SWI_RS04725
   MetaNetX MNXR94223

154. Lysophospholipase L2 (2-acylglycerophosphoglycerol, n-C16:0), EC 3.1.1.5
   2-Acyl-sn-glycero-3-phosphoglycerol (n-C16:0) + H2O => Glycerophosphoglycerol + H+ + Hexadecanoate (n-C16:0)  (cytosol)
   Genes: SWI_RS16065 or SWI_RS04725
   MetaNetX MNXR94224

155. Lysophospholipase L2 (2-acylglycerophosphoglycerol, n-C16:1), EC 3.1.1.5
   2-Acyl-sn-glycero-3-phosphoglycerol (n-C16:1) + H2O => Glycerophosphoglycerol + H+ + Hexadecenoate (n-C16:1)  (cytosol)
   Genes: SWI_RS04725 or SWI_RS16065
   MetaNetX MNXR94225

156. Lysophospholipase L2 (2-acylglycerophosphoglycerol, n-C18:0), EC 3.1.1.5
   2-Acyl-sn-glycero-3-phosphoglycerol (n-C18:0) + H2O => Glycerophosphoglycerol + H+ + octadecanoate (n-C18:0)  (cytosol)
   Genes: SWI_RS16065 or SWI_RS04725
   MetaNetX MNXR94226

157. Lysophospholipase L2 (2-acylglycerophosphoglycerol, n-C18:1), EC 3.1.1.5
   2-Acyl-sn-glycero-3-phosphoglycerol (n-C18:1) + H2O => Glycerophosphoglycerol + H+ + octadecenoate (n-C18:1)  (cytosol)
   Genes: SWI_RS04725 or SWI_RS16065
   MetaNetX MNXR94227